AGORA2 Bacillus thuringiensis MC28: Tyrosine metabolism
Organism: Bacillus thuringiensis MC28
4 reactions and 16 genes.

1. prephenate dehydrogenase, EC 1.3.1.12
   NAD+ + Prephenate → 3-(4-hydroxyphenyl)pyruvate + CO2 + NADH  (cytosol)
   Genes: 1195464.3.2179_15.peg
   MetaNetX MNXR4402

2. 4-Hydroxyphenylpyruvate:Oxygen Oxidoreductase, EC 1.13.11.27
   3-(4-hydroxyphenyl)pyruvate + O2 → CO2 + homogentisate  (cytosol)
   Genes: MC28_RS24570
   Rhea 16192; KEGG R02521; MetaNetX MNXR94843

3. Tyrosine Transaminase, EC 2.6.1.1, 2.6.1.5, 2.6.1.57, 2.6.1.9
   2-Oxoglutarate + L-tyrosine ⇌ 3-(4-hydroxyphenyl)pyruvate + L-glutamate  (cytosol)
   Genes: 1195464.3.1212_21.peg or 1195464.3.1808_21.peg or 1195464.3.1835_21.peg or 1195464.3.1902_21.peg or 1195464.3.1969_21.peg or 1195464.3.2180_17_20.peg or 1195464.3.2180_17_20.peg or 1195464.3.2280_21.peg or 1195464.3.2979_21.peg or 1195464.3.4239_21.peg or 1195464.3.4244_21.peg or 1195464.3.6079_21.peg or 1195464.3.769_17_20.peg or 1195464.3.769_17_20.peg or 1195464.3.797_16_21.peg or 1195464.3.797_16_21.peg
   KEGG R00734; MetaNetX MNXR105000

4. PrephenateNADP+ oxidoreductase(decarboxylating), EC 1.3.1.13
   NADP+ + Prephenate → 3-(4-hydroxyphenyl)pyruvate + CO2 + NADPH  (cytosol)
   Genes: MC28_RS10575
   MetaNetX MNXR4403

Genes: MC28_RS24570, 1195464.3.2179_15.peg, MC28_RS10575, 1195464.3.1212_21.peg, 1195464.3.1808_21.peg, 1195464.3.1835_21.peg, 1195464.3.1902_21.peg, 1195464.3.1969_21.peg, 1195464.3.2180_17_20.peg, 1195464.3.2280_21.peg, 1195464.3.2979_21.peg, 1195464.3.4239_21.peg, 1195464.3.4244_21.peg, 1195464.3.6079_21.peg, 1195464.3.769_17_20.peg, 1195464.3.797_16_21.peg